De Novo Triacylglycerol Biosynthesis TG(24:0/18:1(9Z)/22:2(13Z,16Z)) (SMP0020294, PW021169)

Organism: Homo sapiens
Category: Metabolic

Summary:
A triglyceride (TG, triacylglycerol, TAG, or triacylglyceride) is an ester derived from glycerol and three fatty acids. Triglycerides are the main constituents of body fat in humans and other animals, as well as vegetable fat. They are also present in the blood to enable the bidirectional transference of adipose fat and blood glucose from the liver, and are a major component of human skin oils. (Wikipedia) De novo biosynthesis of triglycerides is also known as the phosphatidic acid pathway, and it is mainly associated with the liver and adipose tissue. All membrane-localized enzymes are coloured dark green in the image. First, dihydroxyacetone phosphate (or glycerone phosphate) from glycolysis is used by the cytosolic enzyme glycerol-3-phosphate dehydrogenase [NAD(+)] to synthesize sn-glycerol 3-phosphate. Second, the mitochondrial outer membrane enzyme glycerol-3-phosphate acyltransferase esterifies an acyl-group to the sn-1 position of sn-glycerol 3-phosphate to form 1-acyl-sn-glycerol 3-phosphate (lysophosphatidic acid or LPA). The next three steps are localized to the endoplasmic reticulum membrane. The enzyme 1-acyl-sn-glycerol-3-phosphate acyltransferase converts LPA into phosphatidic acid (1,2-diacyl-sn-glycerol 3-phosphate) by esterifying an acyl-group to the sn-2 position of the glycerol backbone. Next, magnesium-dependent phosphatidate phosphatase catalyzes the conversion of phosphatidic acid into diacylglycerol. Last, the enzyme diacylglycerol O-acyltransferase synthesizes triacylglycerol from diacylglycerol and a fatty acyl-CoA.

Reactions:
1. NADH + Dihydroxyacetone phosphate + Hydrogen Ion => NAD + Glycerol 3-phosphate; enzyme: Glycerol-3-phosphate dehydrogenase [NAD(+)], cytoplasmic (GPD1)
2. Tetracosanoyl-CoA + Glycerol 3-phosphate => Coenzyme A + LPA(24:0/0:0); enzyme: Glycerol-3-phosphate acyltransferase 1, mitochondrial (GPAM)
3. Oleoyl-CoA + LPA(24:0/0:0) => Coenzyme A + PA(24:0/18:1(9Z)); enzyme: 1-acyl-sn-glycerol-3-phosphate acyltransferase alpha (AGPAT1)
4. Water + PA(24:0/18:1(9Z)) => DG(24:0/18:1(9Z)/0:0) + Phosphate; enzyme: Phosphatidate phosphatase LPIN1 (LPIN1)
5. DG(24:0/18:1(9Z)/0:0) + Docosadienoyl-CoA => TG(24:0/18:1(9Z)/22:2(13Z,16Z)) + Coenzyme A; enzyme: Diacylglycerol O-acyltransferase 1 (DGAT1)

Linked pathways:
Glycolysis via Dihydroxyacetone phosphate

Proteins:
Glycerol-3-phosphate acyltransferase 1, mitochondrial (GPAM, Q9HCL2); Glycerol-3-phosphate dehydrogenase [NAD(+)], cytoplasmic (GPD1, P21695); 1-acyl-sn-glycerol-3-phosphate acyltransferase alpha (AGPAT1, Q99943); Diacylglycerol O-acyltransferase 1 (DGAT1, O75907); Phosphatidate phosphatase LPIN1 (LPIN1, Q14693)

Metabolites:
Coenzyme A; DG(24:0/18:1(9Z)/0:0); Dihydroxyacetone phosphate; Docosadienoyl-CoA; Glycerol 3-phosphate; Hydrogen Ion; LPA(24:0/0:0); NAD; NADH; Oleoyl-CoA; PA(24:0/18:1(9Z)); Phosphate; TG(24:0/18:1(9Z)/22:2(13Z,16Z)); Tetracosanoyl-CoA; Water

References:
PMID 18238778, PMID 21873652, PMID 16214399, PMID 8944226, PMID 24549054, PMID 7772607, PMID 14702039, PMID 17974005